Pyrimidine synthesis in Enterococcus faecalis TX0104
Subsystem of AGORA2 Enterococcus faecalis TX0104, a genome-scale metabolic model of Enterococcus faecalis TX0104, version 2.01. It holds 23 reactions and 21 genes.

1. Carbamoyl-Phosphate Synthase (Glutamine-Hydrolysing) (CBPS), EC 6.3.5.5
   2 ATP + L-glutamine + H2O + Bicarbonate → 2 ADP + Carbamoyl phosphate + L-glutamate + 2 H+ + phosphate  (cytosol)
   Genes: 491074.3.329_1.peg or 491074.3.330_4.peg
   Rhea 18636; KEGG R00575; MetaNetX MNXR96485

2. aspartate carbamoyltransferase (ASPCT), EC 2.1.3.2
   L-aspartate + Carbamoyl phosphate → N-Carbamoyl-L-aspartate + H+ + phosphate  (cytosol)
   Genes: 491074.3.332_5.peg
   Rhea 20016; KEGG R01397; MetaNetX MNXR96080

3. Dihydroorotase (DHORTS), EC 3.5.2.3
   (S)-dihydroorotate + H2O ⇌ N-Carbamoyl-L-aspartate + H+  (cytosol)
   Genes: 491074.3.331_6.peg
   Rhea 24299; KEGG R01993; MetaNetX MNXR97428

4. CTP Synthase (Glutamine) (CTPS2), EC 6.3.4.2
   ATP + L-glutamine + H2O + UTP → ADP + CTP + L-glutamate + 2 H+ + phosphate  (cytosol)
   Genes: 491074.3.525_19.peg
   Rhea 26429; KEGG R00573; MetaNetX MNXR96945

5. Fumarate dependent DHORD (DHORDfum), EC 1.3.98.1
   (S)-dihydroorotate + Fumarate → Orotate + Succinate  (cytosol)
   Genes: 491074.3.2931_9.peg or 491074.3.874_8.peg

6. Orotidine-5-phosphate pyrophosphate phosphoribosyltransferase (OROTPT), EC 2.4.2.10
   Orotate + 5-Phospho-alpha-D-ribose 1-diphosphate → Orotidine 5-phosphate + Diphosphate  (cytosol)
   Genes: 491074.3.325_13.peg
   MetaNetX MNXR69599

7. Orotidine-5-Phosphate Decarboxylase (OMPDC), EC 4.1.1.23
   H+ + Orotidine 5-phosphate → CO2 + UMP  (cytosol)
   Genes: 491074.3.326_14.peg
   Rhea 11599; KEGG R00965; MetaNetX MNXR102190

8. (S)-Dihydroorotateoxygen oxidoreductase (DHORDi), EC 1.3.3.1
   (S)-dihydroorotate + O2 → Hydrogen peroxide + Orotate  (cytosol)
   Genes: (491074.3.peg.2931 and 491074.3.peg.327 and 491074.3.peg.328 and 491074.3.peg.874) or (491074.3.peg.2931 and 491074.3.peg.874) or (491074.3.peg.327 and 491074.3.peg.328)
   MetaNetX MNXR1569

9. Uridine Kinase (ATP:Uridine) (URIK1), EC 2.7.1.213, 2.7.1.48
   ATP + Uridine → ADP + H+ + UMP  (cytosol)
   Genes: 491074.3.peg.1344
   KEGG R00964; MetaNetX MNXR105162

10. cytidine kinase (dCTP:Cytidine) (URIK10), EC 2.7.1.48
   Cytidine + dCTP → CMP + dCDP + H+  (cytosol)
   Genes: 491074.3.peg.1344
   MetaNetX MNXR73903

11. cytidine kinase (dUTP:Cytidine) (URIK11), EC 2.7.1.48
   Cytidine + dUTP → CMP + dUDP + H+  (cytosol)
   Genes: 491074.3.peg.1344
   MetaNetX MNXR73904

12. cytidine kinase (dATP:Cytidine) (URIK12), EC 2.7.1.48
   Cytidine + dATP → CMP + dADP + H+  (cytosol)
   Genes: 491074.3.peg.1344
   MetaNetX MNXR59265

13. cytidine kinase (dGTP:Cytidine) (URIK13), EC 2.7.1.48
   Cytidine + dGTP → CMP + dGDP + H+  (cytosol)
   Genes: 491074.3.peg.1344
   MetaNetX MNXR73843

14. cytidine kinase (dTTP:Cytidine) (URIK14), EC 2.7.1.48
   Cytidine + dTTP → CMP + dTDP + H+  (cytosol)
   Genes: 491074.3.peg.1344
   MetaNetX MNXR73844

15. uridine kinase (GTP:Uridine) (URIK2), EC 2.7.1.48
   GTP + Uridine → GDP + H+ + UMP  (cytosol)
   Genes: 491074.3.peg.1344
   KEGG R00968; MetaNetX MNXR105163

16. uridine kinase (ITP:Uridine) (URIK3), EC 2.7.1.48
   ITP(3-) + Uridine → H+ + IDP(3-) + UMP  (cytosol)
   Genes: 491074.3.peg.1344
   KEGG R00970; MetaNetX MNXR105164

17. uridine kinase (UTP:Uridine) (URIK4), EC 2.7.1.48
   Uridine + UTP → H+ + UDP + UMP  (cytosol)
   Genes: 491074.3.peg.1344
   MetaNetX MNXR73712

18. uridine kinase (dCTP:Uridine) (URIK5), EC 2.7.1.48
   dCTP + Uridine → dCDP + H+ + UMP  (cytosol)
   Genes: 491074.3.peg.1344
   MetaNetX MNXR73895

19. uridine kinase (dUTP:Uridine) (URIK6), EC 2.7.1.48
   dUTP + Uridine → dUDP + H+ + UMP  (cytosol)
   Genes: 491074.3.peg.1344
   MetaNetX MNXR73896

20. uridine kinase (dATP:Uridine) (URIK7), EC 2.7.1.48
   dATP + Uridine → dADP + H+ + UMP  (cytosol)
   Genes: 491074.3.peg.1344
   MetaNetX MNXR59266

21. uridine kinase (dGTP:Uridine) (URIK8), EC 2.7.1.48
   dGTP + Uridine → dGDP + H+ + UMP  (cytosol)
   Genes: 491074.3.peg.1344
   MetaNetX MNXR73814

22. uridine kinase (dTTP:Uridine) (URIK9), EC 2.7.1.48
   dTTP + Uridine → dTDP + H+ + UMP  (cytosol)
   Genes: 491074.3.peg.1344
   MetaNetX MNXR73845

23. yUMP synthetase (YUMPS), EC 4.2.1.70
   alpha-D-Ribose 5-phosphate + uracil ⇌ H2O + Pseudouridine 5-phosphate  (cytosol)
   Genes: (491074.3.peg.1341 and 491074.3.peg.158 and 491074.3.peg.335) or (491074.3.peg.1517 and 491074.3.peg.158 and 491074.3.peg.335) or (491074.3.peg.1891 and 491074.3.peg.671) or (491074.3.peg.2871 and 491074.3.peg.671)
   MetaNetX MNXR70083